# Cardiolipin Biosynthesis CL(a-15:0/17:0/24:0/24:0) (SMP0665023)

Organism: Rattus norvegicus
Category: Metabolite Pathway / Metabolic
Propagated by homology from SMP0224511

## Description
Cardiolipin (CL) is an important component of the inner mitochondrial membrane where it constitutes about 20% of the total lipid composition. It is essential for the optimal function of numerous enzymes that are involved in mitochondrial energy metabolism (Wikipedia). Cardiolipin biosynthesis occurs mainly in the mitochondria, but there also exists an alternative synthesis route for CDP-diacylglycerol that takes place in the endoplasmic reticulum. This second route may supplement this pathway. All membrane-localized enzymes are coloured dark green in the image. First, dihydroxyacetone phosphate (or glycerone phosphate) from glycolysis is used by the cytosolic enzyme glycerol-3-phosphate dehydrogenase [NAD(+)] to synthesize sn-glycerol 3-phosphate. Second, the mitochondrial outer membrane enzyme glycerol-3-phosphate acyltransferase esterifies an acyl-group to the sn-1 position of sn-glycerol 3-phosphate to form 1-acyl-sn-glycerol 3-phosphate (lysophosphatidic acid or LPA). Third, the enzyme 1-acyl-sn-glycerol-3-phosphate acyltransferase converts LPA into phosphatidic acid (PA or 1,2-diacyl-sn-glycerol 3-phosphate) by esterifying an acyl-group to the sn-2 position of the glycerol backbone. PA is then transferred to the inner mitochondrial membrane to continue cardiolipin synthesis. Fourth, magnesium-dependent phosphatidate cytidylyltransferase catalyzes the conversion of PA into CDP-diacylglycerol. Fifth, CDP-diacylglycerol--glycerol-3-phosphate 3-phosphatidyltransferase synthesizes phosphatidylglycerophosphate (PGP). Sixth, phosphatidylglycerophosphatase and protein-tyrosine phosphatase dephosphorylates PGP to form phosphatidylglycerol (PG). Last, cardiolipin synthase catalyzes the synthesis of cardiolipin by transferring a phosphatidyl group from a second CDP-diacylglycerol to PG. It requires a divalent metal cation cofactor.

## References
PMID 15057822, PMID 22673903, PMID 15489334, PMID 15632090